L-methionine degradation II in Hyphomicrobium nitrativorans
Subsystem of Hyphomicrobium-nitrativorans (paromita98/RECONSTRUCTION-OF-GENOME-SCALE-METABOLIC-MODEL), a genome-scale metabolic model of Hyphomicrobium nitrativorans. It holds 4 reactions and 3 genes.

- H2O + L-Methionine => NH3 + MTTL + 2-Oxobutyrate in the cytosol. L-methionine methanethiol-lyase (deaminating;2-oxobutanoate-forming) (EC 4.4.1.11), encoded by NC_022997_1_1710627_1709488 or NC_022997_1_3012653_3011394 or NC_022997_1_465466_464360.
- H2O + Selenomethionine <=> NH3 + 2-Oxobutyrate + Methaneselenol in the cytosol. Selenomethionine methanethiol-lyase (deaminating) (EC 4.4.1.1, 4.2.1.15), encoded by NC_022997_1_1710627_1709488 or NC_022997_1_3012653_3011394 or NC_022997_1_465466_464360.
- L-Methionine <=> MTTL + 2-Aminobut-2-enoate in the cytosol. L-methionine methanethiol-lyase (EC 4.4.1.11), encoded by NC_022997_1_1710627_1709488 or NC_022997_1_3012653_3011394 or NC_022997_1_465466_464360.
- H2O + 2-Aminobut-2-enoate => NH3 + 2-Oxobutyrate in the cytosol. 2-Aminobut-2-enoate aminohydrolase (spontaneous) (EC 4.4.1.1, 4.2.1.15), encoded by NC_022997_1_1710627_1709488 or NC_022997_1_3012653_3011394 or NC_022997_1_465466_464360.